Organism: Mus musculus
Category: Metabolic
Propagated by homology from PW016930

Description
A triglyceride (TG, triacylglycerol, TAG, or triacylglyceride) is an ester derived from glycerol and three fatty acids. Triglycerides are the main constituents of body fat in humans and other animals, as well as vegetable fat. They are also present in the blood to enable the bidirectional transference of adipose fat and blood glucose from the liver, and are a major component of human skin oils. (Wikipedia) De novo biosynthesis of triglycerides is also known as the phosphatidic acid pathway, and it is mainly associated with the liver and adipose tissue. All membrane-localized enzymes are coloured dark green in the image. First, dihydroxyacetone phosphate (or glycerone phosphate) from glycolysis is used by the cytosolic enzyme glycerol-3-phosphate dehydrogenase [NAD(+)] to synthesize sn-glycerol 3-phosphate. Second, the mitochondrial outer membrane enzyme glycerol-3-phosphate acyltransferase esterifies an acyl-group to the sn-1 position of sn-glycerol 3-phosphate to form 1-acyl-sn-glycerol 3-phosphate (lysophosphatidic acid or LPA). The next three steps are localized to the endoplasmic reticulum membrane. The enzyme 1-acyl-sn-glycerol-3-phosphate acyltransferase converts LPA into phosphatidic acid (1,2-diacyl-sn-glycerol 3-phosphate) by esterifying an acyl-group to the sn-2 position of the glycerol backbone. Next, magnesium-dependent phosphatidate phosphatase catalyzes the conversion of phosphatidic acid into diacylglycerol. Last, the enzyme diacylglycerol O-acyltransferase synthesizes triacylglycerol from diacylglycerol and a fatty acyl-CoA.

Proteins
Glycerol-3-phosphate dehydrogenase [NAD(+)], cytoplasmic (Gpd1, P13707)

Metabolites
cis-Vaccenoyl-CoA; Coenzyme A; DG(18:1(11Z)/16:1(9Z)/0:0); Dihydroxyacetone phosphate; Glycerol 3-phosphate; Hydrogen Ion; LysoPA(18:1(11Z)/0:0); NAD; NADH; PA(18:1(11Z)/16:1(9Z)); Palmitoleyl-CoA; Phosphate; TG(18:1(11Z)/16:1(9Z)/18:1(11Z))[iso3]; Water

Reactions among these elements
1. Dihydroxyacetone phosphate + NADH => Glycerol 3-phosphate + NAD; catalyst: Glycerol-3-phosphate dehydrogenase [NAD(+)], cytoplasmic (Gpd1)
2. cis-Vaccenoyl-CoA + Glycerol 3-phosphate => Coenzyme A + LysoPA(18:1(11Z)/0:0); catalyst: Glycerol-3-phosphate acyltransferase (Gpam), glycerol-3-phosphate acyltransferase
3. LysoPA(18:1(11Z)/0:0) + Palmitoleyl-CoA => Coenzyme A + PA(18:1(11Z)/16:1(9Z)); catalyst: 1-Acyl-sn-glycerol-3-phosphate acyltransferase
4. PA(18:1(11Z)/16:1(9Z)) + Water => DG(18:1(11Z)/16:1(9Z)/0:0) + Phosphate; catalyst: Phosphatidate phosphatase
5. DG(18:1(11Z)/16:1(9Z)/0:0) + cis-Vaccenoyl-CoA => TG(18:1(11Z)/16:1(9Z)/18:1(11Z))[iso3] + Coenzyme A; catalyst: Diacylglycerol O-acyltransferase

Pathway: De Novo Triacylglycerol Biosynthesis TG(18:1(11Z)/16:1(9Z)/18:1(11Z)) (PW133466)